SRR9275439.asm1 (Gibbons-Lab/2021_microbiome_course_data): Lipid Metabolism
Organism: an organism or community that the file does not name
11 reactions and 7 genes.
The model file names no subsystems; reactions are grouped by the subsystem or pathway that their identifiers have in BiGG, VMH, KEGG or MetaCyc, so a group may be only a fragment of its pathway.

- (S)-3-Methyl-2-oxopentanoate + H+ + Lipoamide => S-(2-Methylbutanoyl)-dihydrolipoamide + CO2 in the cytosol. 3-Methyl-2-oxopentanoate:lipoamide oxidoreductase(decarboxylating and acceptor-2-methylpropanoylating) (EC 1.2.4.4), encoded by k141_87_30. MetaNetX MNXR94911.
- S-(2-Methylbutanoyl)-dihydrolipoamide + CoA <=> 2-Methylbutanoyl-CoA + Dihydrolipoamide in the cytosol. S-2-methylbutanoyl-CoA enzyme N6-dihydrolipoyllysine, encoded by k141_87_29.
- Dihydrolipoamide + Isobutyryl-CoA <=> S-(2-Methylpropanoyl)-dihydrolipoamide + CoA + H+ in the cytosol. 2-methylpropanoyl-CoA enzyme N6-dihydrolipoyllysine, encoded by k141_87_29.
- Dihydroxyacetone phosphate + H2O => Dihydroxyacetone + Phosphate in the cytosol. Alkaline phosphatase, encoded by k141_66_96.
- 3-Methyl-2-oxobutanoate + Lipoamide => S-(2-Methylpropanoyl)-dihydrolipoamide + CO2 in the cytosol. BKDA2, encoded by k141_87_30.
- ATP + (R)-Glycerate => 3-Phospho-D-glycerate + ADP + H+ in the cytosol. Glycerate kinase, encoded by k141_35_88.
- Sn-Glycero-3-phosphocholine + H2O => Choline + Glycerol 3-phosphate + H+ in the extracellular space. Glycerophosphodiester phosphodiesterase (Glycerophosphocholine), encoded by k141_10_33 or k141_32_84.
- Glycerophosphoglycerol + H2O => Glycerol 3-phosphate + Glycerol + H+ in the extracellular space. Glycerophosphodiester phosphodiesterase (Glycerophosphoethanolamine), encoded by k141_10_33 or k141_32_84.
- Glycerophosphoserine + H2O => Glycerol 3-phosphate + H+ + L-Serine in the extracellular space. Glycerophosphodiester phosphodiesterase (Glycerophosphoserine), encoded by k141_10_33 or k141_32_84.
- Glycerophosphoglycerol [extracellular space] + H2O [cytosol] => Glycerol 3-phosphate [cytosol] + Glycerol [cytosol] + H+ [cytosol]. Glycerophosphodiester phosphodiesterase (Glycerophosphoglycerol), encoded by k141_10_33 or k141_32_84.
- H2O + NAD+ <=> AMP + NMN + 2 H+ in the cytosol. NAD diphosphatase, peroxisomal, encoded by k141_51_56.

Genes: k141_87_30, k141_66_96, k141_87_29, k141_35_88, k141_10_33, k141_32_84, k141_51_56